Peptidoglycan biosynthesis - Candidate division Kazan bacterium GW2011_GWA1_50_15
KEGG pathway bgw00550
Organism: Candidate division Kazan bacterium GW2011_GWA1_50_15 (Prokaryotes > Bacteria > Bacteria incertae sedis > Bacteria candidate phyla)
Projected from a reference pathway through KEGG orthologs, so not all of it need apply to this organism.
Class: Metabolism > Glycan biosynthesis and metabolism

Peptidoglycan is a macromolecule made of long aminosugar strands cross-linked by short peptides. It forms the cell wall in bacteria surrounding the cytoplasmic membrane. The glycan strands are typically comprised of repeating N-acetylglucosamine (GlcNAc) and N-acetylmuramic acid (MurNAc) disaccharides. Each MurNAc is linked to a peptide of three to five amino acid residues. Disaccharide subunits are first assembled on the cytoplasmic side of the bacterial membrane on a polyisoprenoid anchor (lipid I and II). Polymerization of disaccharide subunits by transglycosylases and cross-linking of glycan strands by transpeptidases occur on the other side of the membrane. Bacterial cell wall biosynthesis inhibitors form a major class of antibiotics.

## Reactions
UDP-N-acetyl-alpha-D-glucosamine => UDP-N-acetyl-3-(1-carboxyvinyl)-D-glucosamine. Phosphoenolpyruvate + UDP-N-acetyl-alpha-D-glucosamine <=> UDP-N-acetyl-3-(1-carboxyvinyl)-D-glucosamine + Orthophosphate (R00660, EC 2.5.1.7). Catalysed by UDP-N-acetylglucosamine 1-carboxyvinyltransferase: VE98_C0001G0223.
UDP-N-acetylmuramate => UDP-N-acetylmuramoyl-L-alanine. ATP + UDP-N-acetylmuramate + L-Alanine <=> ADP + Orthophosphate + UDP-N-acetylmuramoyl-L-alanine (R03193, EC 6.3.2.8). Catalysed by UDP-N-acetylmuramate--alanine ligase: murC (VE98_C0001G0165).
UDP-N-acetylmuramoyl-L-alanine => UDP-N-acetylmuramoyl-L-alanyl-D-glutamate. ATP + UDP-N-acetylmuramoyl-L-alanine + D-Glutamate <=> ADP + Orthophosphate + UDP-N-acetylmuramoyl-L-alanyl-D-glutamate (R02783, EC 6.3.2.9). Catalysed by UDP-N-acetylmuramoylalanine--D-glutamate ligase: VE98_C0001G0161.
UDP-N-acetylmuramoyl-L-alanyl-gamma-D-glutamyl-L-lysine + D-Alanyl-D-alanine => UDPMurNAc(oyl-L-Ala-D-gamma-Glu-L-Lys-D-Ala-D-Ala). ATP + UDP-N-acetylmuramoyl-L-alanyl-gamma-D-glutamyl-L-lysine + D-Alanyl-D-alanine <=> ADP + Orthophosphate + UDPMurNAc(oyl-L-Ala-D-gamma-Glu-L-Lys-D-Ala-D-Ala) (R04573, EC 6.3.2.10). Catalysed by UDP-N-acetylmuramoyl-tripeptide--D-alanyl-D-alanine ligase: VE98_C0001G0154.
UDPMurNAc(oyl-L-Ala-D-gamma-Glu-L-Lys-D-Ala-D-Ala) + di-trans,poly-cis-Undecaprenyl phosphate => MurAc(oyl-L-Ala-D-gamma-Glu-L-Lys-D-Ala-D-Ala)-diphospho-undecaprenol. UDPMurNAc(oyl-L-Ala-D-gamma-Glu-L-Lys-D-Ala-D-Ala) + di-trans,poly-cis-Undecaprenyl phosphate <=> UMP + MurAc(oyl-L-Ala-D-gamma-Glu-L-Lys-D-Ala-D-Ala)-diphospho-undecaprenol (R05629, EC 2.7.8.13). Catalysed by phospho-N-acetylmuramoyl-pentapeptide-transferase: mraY (VE98_C0001G0155).
MurAc(oyl-L-Ala-D-gamma-Glu-L-Lys-D-Ala-D-Ala)-diphospho-undecaprenol => Undecaprenyl-diphospho-N-acetylmuramoyl-(N-acetylglucosamine)-L-alanyl-gamma-D-glutamyl-L-lysyl-D-alanyl-D-alanine. MurAc(oyl-L-Ala-D-gamma-Glu-L-Lys-D-Ala-D-Ala)-diphospho-undecaprenol + UDP-N-acetyl-alpha-D-glucosamine <=> Undecaprenyl-diphospho-N-acetylmuramoyl-(N-acetylglucosamine)-L-alanyl-gamma-D-glutamyl-L-lysyl-D-alanyl-D-alanine + UDP (R05662, EC 2.4.1.227). Catalysed by UDP-N-acetylglucosamine--N-acetylmuramyl-(pentapeptide) pyrophosphoryl-undecaprenol N-acetylglucosamine transferase: VE98_C0001G0163.
UDP-N-acetylmuramoyl-L-alanyl-D-glutamate => UDP-N-acetylmuramoyl-L-alanyl-gamma-D-glutamyl-meso-2,6-diaminopimelate. ATP + UDP-N-acetylmuramoyl-L-alanyl-D-glutamate + meso-2,6-Diaminoheptanedioate <=> ADP + Orthophosphate + UDP-N-acetylmuramoyl-L-alanyl-gamma-D-glutamyl-meso-2,6-diaminopimelate (R02788, EC 6.3.2.13). Catalysed by UDP-N-acetylmuramoyl-L-alanyl-D-glutamate--2,6-diaminopimelate ligase: murE (VE98_C0001G0550).
UDP-N-acetylmuramoyl-L-alanyl-gamma-D-glutamyl-meso-2,6-diaminopimelate + D-Alanyl-D-alanine => UDP-N-acetylmuramoyl-L-alanyl-D-glutamyl-6-carboxy-L-lysyl-D-alanyl-D-alanine. ATP + UDP-N-acetylmuramoyl-L-alanyl-gamma-D-glutamyl-meso-2,6-diaminopimelate + D-Alanyl-D-alanine <=> ADP + Orthophosphate + UDP-N-acetylmuramoyl-L-alanyl-D-glutamyl-6-carboxy-L-lysyl-D-alanyl-D-alanine (R04617, EC 6.3.2.10). Catalysed by UDP-N-acetylmuramoyl-tripeptide--D-alanyl-D-alanine ligase: VE98_C0001G0154.
UDP-N-acetylmuramoyl-L-alanyl-D-glutamyl-6-carboxy-L-lysyl-D-alanyl-D-alanine + di-trans,poly-cis-Undecaprenyl phosphate => Undecaprenyl-diphospho-N-acetylmuramoyl-L-alanyl-D-glutamyl-meso-2,6-diaminopimeloyl-D-alanyl-D-alanine. UDP-N-acetylmuramoyl-L-alanyl-D-glutamyl-6-carboxy-L-lysyl-D-alanyl-D-alanine + di-trans,poly-cis-Undecaprenyl phosphate <=> UMP + Undecaprenyl-diphospho-N-acetylmuramoyl-L-alanyl-D-glutamyl-meso-2,6-diaminopimeloyl-D-alanyl-D-alanine (R05630, EC 2.7.8.13). Catalysed by phospho-N-acetylmuramoyl-pentapeptide-transferase: mraY.
Undecaprenyl-diphospho-N-acetylmuramoyl-L-alanyl-D-glutamyl-meso-2,6-diaminopimeloyl-D-alanyl-D-alanine => Undecaprenyl-diphospho-N-acetylmuramoyl-(N-acetylglucosamine)-L-alanyl-D-glutamyl-meso-2,6-diaminopimeloyl-D-alanyl-D-alanine. Undecaprenyl-diphospho-N-acetylmuramoyl-L-alanyl-D-glutamyl-meso-2,6-diaminopimeloyl-D-alanyl-D-alanine + UDP-N-acetyl-alpha-D-glucosamine <=> Undecaprenyl-diphospho-N-acetylmuramoyl-(N-acetylglucosamine)-L-alanyl-D-glutamyl-meso-2,6-diaminopimeloyl-D-alanyl-D-alanine + UDP (R05032, EC 2.4.1.227). Catalysed by UDP-N-acetylglucosamine--N-acetylmuramyl-(pentapeptide) pyrophosphoryl-undecaprenol N-acetylglucosamine transferase: VE98_C0001G0163.
di-trans,poly-cis-Undecaprenol => di-trans,poly-cis-Undecaprenyl phosphate. ATP + di-trans,poly-cis-Undecaprenol <=> ADP + di-trans,poly-cis-Undecaprenyl phosphate (R05626, EC 2.7.1.66). Catalysed by undecaprenol kinase: dgkA (VE98_C0001G0225).
trans,trans-Farnesyl diphosphate => di-trans,poly-cis-Undecaprenyl diphosphate. trans,trans-Farnesyl diphosphate + 8 Isopentenyl diphosphate <=> di-trans,poly-cis-Undecaprenyl diphosphate + 8 Diphosphate (R06447, EC 2.5.1.31). Catalysed by undecaprenyl diphosphate synthase: VE98_C0001G0127.
di-trans,poly-cis-Undecaprenyl diphosphate => di-trans,poly-cis-Undecaprenyl phosphate. di-trans,poly-cis-Undecaprenyl diphosphate + H2O <=> di-trans,poly-cis-Undecaprenyl phosphate + Orthophosphate (R05627, EC 3.6.1.27). Catalysed by undecaprenyl-diphosphatase: VE98_C0001G0471.

## Other genes on the map
VE98_C0001G0075: 1A family penicillin-binding protein [K05366; EC 2.4.99.28, 3.4.16.4]
VE98_C0001G0162: stage V sporulation protein E, cell division protein FtsW [K03588; EC 2.4.99.28]
VE98_C0001G0245: serine-type D-Ala-D-Ala carboxypeptidase, D-alanyl-D-alanine carboxypeptidase (penicillin-binding protein 5/6) [K07258; EC 3.4.16.4]
